Sulfur cycle - Annamia dubia NIES-4383
KEGG pathway adq01320
Organism: Annamia dubia NIES-4383
The steps and any description are KEGG's general ones. This genome's genes are matched to them by orthology.
Only part of this genome's gene assignments is listed here.
Class: Pathway map

## Reactions
  Sulfate => Adenylyl sulfate. ATP + Sulfate <=> Diphosphate + Adenylyl sulfate (R00529, EC 2.7.7.4). Catalysed by sulfate adenylyltransferase: sat (Anndu_08640).
